SRR9205575.asm1 (Gibbons-Lab/2021_microbiome_course_data): Fatty acid synthesis
Organism: an organism or community that the file does not name
4 reactions and 7 genes.
The model file names no subsystems; reactions are grouped by the subsystem or pathway that their identifiers have in BiGG, VMH, KEGG or MetaCyc, so a group may be only a fragment of its pathway.

1. Fatty acid biosynthesis (n-C14:1) (FASC141ACP)
   Dodecanoyl-ACP (n-C12:0ACP) + 2 H+ + Malonyl-[acyl-carrier protein] + NADPH -> Acyl carrier protein + CO2 + H2O + NADP+ + Cis-tetradec-7-enoyl-[acyl-carrier protein] (n-C14:1)  (cytosol)
   Genes: (k141_30_2 and k141_61_90 and k141_68_275 and k141_92_301) or (k141_30_2 and k141_47_171 and k141_61_90 and k141_68_275 and k141_92_301)

2. B-ketoacyl synthetase (octadecanoate) (KAS13), EC 2.3.1.41
   Acetyl-CoA + 23 H+ + 8 Malonyl CoA + 16 NADPH -> 8 CO2 + 9 CoA + 7 H2O + 16 NADP+ + Octadecanoate (n-C18:0)  (cytosol)
   Genes: (k141_41_26 and k141_47_171 and k141_68_275 and k141_92_301) or (k141_16_3 and k141_47_171 and k141_61_90 and k141_68_275 and k141_92_301)

3. B-ketoacyl synthetase (n-C18:1) (KAS17)
   Acetyl-CoA + 22 H+ + 8 Malonyl CoA + 15 NADPH -> 8 CO2 + 9 CoA + 7 H2O + 15 NADP+ + Octadecenoate (n-C18:1)  (cytosol)
   Genes: (k141_41_26 and k141_47_171 and k141_68_275 and k141_92_301) or (k141_16_3 and k141_47_171 and k141_61_90 and k141_68_275 and k141_92_301)

4. B-ketoacyl synthetase (n-C16:1) (KAS7)
   Acetyl-CoA + 19 H+ + 7 Malonyl CoA + 13 NADPH -> 7 CO2 + 8 CoA + 6 H2O + Hexadecenoate (n-C16:1) + 13 NADP+  (cytosol)
   Genes: (k141_41_26 and k141_47_171 and k141_68_275 and k141_92_301) or (k141_16_3 and k141_47_171 and k141_61_90 and k141_68_275 and k141_92_301)

Genes: k141_30_2, k141_61_90, k141_68_275, k141_92_301, k141_47_171, k141_41_26, k141_16_3